One subsystem of EMBL GEMs Morganella morganii subsp morganii KT, a genome-scale metabolic model of Morganella morganii subsp morganii KT: 50 reactions and 40 genes.
The model file names no subsystems; reactions are grouped by the subsystem or pathway that their identifiers have in BiGG, VMH, KEGG or MetaCyc, so a group may be only a fragment of its pathway.

1. Acetoacetate transport via proton symport
   Acetoacetate [extracellular space] + H+ [extracellular space] ⇌ Acetoacetate [cytosol] + H+ [cytosol]
   Genes: WP_015422346.1

2. Acetaldehyde reversible transport
   Acetaldehyde [extracellular space] ⇌ Acetaldehyde [cytosol]
   Genes: none (spontaneous)

3. N-acetyl-D-mannosamine transport via PTS
   Phosphoenolpyruvate [cytosol] + N-Acetyl-D-mannosamine [extracellular space] → N-Acetyl-D-mannosamine 6-phosphate [cytosol] + Pyruvate [cytosol]
   Genes: WP_004237384.1 and WP_004237385.1 and WP_004237386.1 and WP_004240253.1 and WP_004240254.1

4. Adenine transport in via proton symport
   Adenine [extracellular space] + H+ [extracellular space] → Adenine [cytosol] + H+ [cytosol]
   Genes: WP_004236571.1

5. 2 oxoglutarate reversible transport via symport
   2-Oxoglutarate [extracellular space] + H+ [extracellular space] ⇌ 2-Oxoglutarate [cytosol] + H+ [cytosol]
   Genes: WP_004236182.1

6. L alanine reversible transport via proton symport
   L-Alanine [extracellular space] + H+ [extracellular space] ⇌ L-Alanine [cytosol] + H+ [cytosol]
   Genes: WP_004235201.1 or WP_004236791.1 or WP_004237755.1

7. Alanine-Sodium symporter
   L-Alanine [extracellular space] + Sodium [extracellular space] → L-Alanine [cytosol] + Sodium [cytosol]
   Genes: WP_004237755.1

8. L-asparate transport via proton symport (3 H)
   L-Aspartate [extracellular space] + 3 H+ [extracellular space] → L-Aspartate [cytosol] + 3 H+ [cytosol]
   Genes: WP_004234961.1 or WP_004236271.1

9. Butyrate transport via proton symport, reversible
   Butyrate (n-C4:0) [extracellular space] + H+ [extracellular space] ⇌ Butyrate (n-C4:0) [cytosol] + H+ [cytosol]
   Genes: WP_015422346.1

10. Choline transport via proton symport
   Choline [extracellular space] + H+ [extracellular space] ⇌ Choline [cytosol] + H+ [cytosol]
   Genes: WP_004235923.1

11. CO2 transporter via diffusion
   CO2 [extracellular space] ⇌ CO2 [cytosol]
   Genes: none (spontaneous)

12. Deoxyadenosine transport in via proton symport
   Deoxyadenosine [extracellular space] + H+ [extracellular space] → Deoxyadenosine [cytosol] + H+ [cytosol]
   Genes: WP_004234853.1 or WP_015422433.1

13. Deoxycytidine transport in via proton symport
   Deoxycytidine [extracellular space] + H+ [extracellular space] → Deoxycytidine [cytosol] + H+ [cytosol]
   Genes: WP_015422433.1

14. D lactate transport via proton symport
   H+ [extracellular space] + D-Lactate [extracellular space] ⇌ H+ [cytosol] + D-Lactate [cytosol]
   Genes: WP_004235914.1

15. Deoxyuridine transport in via proton symport
   Deoxyuridine [extracellular space] + H+ [extracellular space] → Deoxyuridine [cytosol] + H+ [cytosol]
   Genes: WP_015422433.1

16. Formate transport via diffusion
   Formate [extracellular space] ⇌ Formate [cytosol]
   Genes: WP_004235816.1

17. Fructose transport via PEP:Pyr PTS (f6p generating)
   Phosphoenolpyruvate [cytosol] + D-Fructose [extracellular space] → D-Fructose 6-phosphate [cytosol] + Pyruvate [cytosol]
   Genes: WP_004237384.1 and WP_004237385.1 and WP_004237386.1 and WP_004240253.1 and WP_004240254.1

18. Fumarate transport via proton symport (3 H)
   Fumarate [extracellular space] + 3 H+ [extracellular space] → Fumarate [cytosol] + 3 H+ [cytosol]
   Genes: WP_004234961.1 or WP_004235750.1 or WP_004236271.1

19. Glyceraldehyde facilitated diffusion
   D-Glyceraldehyde [extracellular space] ⇌ D-Glyceraldehyde [cytosol]
   Genes: WP_015422391.1

20. Glycolate transport via proton symport, reversible
   Glycolate [extracellular space] + H+ [extracellular space] ⇌ Glycolate [cytosol] + H+ [cytosol]
   Genes: WP_004235914.1

21. Glycerol transport via channel
   Glycerol [cytosol] ⇌ Glycerol [extracellular space]
   Genes: WP_015422391.1

22. Glycine reversible transport via proton symport
   Glycine [extracellular space] + H+ [extracellular space] ⇌ Glycine [cytosol] + H+ [cytosol]
   Genes: WP_004235201.1 or WP_004236791.1 or WP_004237755.1

23. Guanosine transport in via proton symport
   Guanosine [extracellular space] + H+ [extracellular space] → Guanosine [cytosol] + H+ [cytosol]
   Genes: WP_004234853.1

24. Guanine reversible transport via proton symport
   Guanine [extracellular space] + H+ [extracellular space] → Guanine [cytosol] + H+ [cytosol]
   Genes: WP_004236571.1

25. H2O transport via diffusion
   H2O [extracellular space] ⇌ H2O [cytosol]
   Genes: none (spontaneous)

26. H2St
   Hydrogen sulfide [extracellular space] ⇌ Hydrogen sulfide [cytosol]
   Genes: none (spontaneous)

27. L-idonate transport via proton symport, reversible, EC 3.6.3
   H+ [extracellular space] + L-Idonate [extracellular space] ⇌ H+ [cytosol] + L-Idonate [cytosol]
   Genes: WP_015422790.1

28. Indole transport via proton symport, reversible
   H+ [extracellular space] + Indole [extracellular space] ⇌ H+ [cytosol] + Indole [cytosol]
   Genes: WP_004236023.1

29. Potassium reversible transport  via proton symport
   H+ [extracellular space] + Potassium [extracellular space] → H+ [cytosol] + Potassium [cytosol]
   Genes: WP_004238213.1 or WP_015422674.1

30. Lactose transport via proton symport
   H+ [extracellular space] + Lactose [extracellular space] ⇌ H+ [cytosol] + Lactose [cytosol]

31. L lactate reversible transport via proton symport
   H+ [extracellular space] + L-Lactate [extracellular space] ⇌ H+ [cytosol] + L-Lactate [cytosol]
   Genes: WP_004235914.1

32. L lysine reversible transport via proton symport
   H+ [extracellular space] + L-Lysine [extracellular space] → H+ [cytosol] + L-Lysine [cytosol]
   Genes: WP_004238046.1

33. Malate transport via proton symport (3 H)
   3 H+ [extracellular space] + L-Malate [extracellular space] → 3 H+ [cytosol] + L-Malate [cytosol]
   Genes: WP_004234961.1 or WP_004236271.1

34. Sodium proton antiporter  HNA is 11
   Sodium [cytosol] + H+ [extracellular space] → H+ [cytosol] + Sodium [extracellular space]
   Genes: WP_004237923.1 or WP_015422565.1

35. Sodium proton antiporter (H:NA is 1.5)
   2 Sodium [cytosol] + 3 H+ [extracellular space] → 3 H+ [cytosol] + 2 Sodium [extracellular space]
   Genes: WP_015422744.1

36. Ammonia reversible transport
   Ammonium [extracellular space] ⇌ Ammonium [cytosol]
   Genes: WP_015422958.1 (can also be spontaneous)

37. NMN permease
   NMN [extracellular space] → NMN [cytosol]
   Genes: WP_004235665.1

38. O2 transport  diffusion
   O2 [extracellular space] ⇌ O2 [cytosol]
   Genes: none (spontaneous)

39. Phosphate reversible transport via symport
   H+ [extracellular space] + Phosphate [extracellular space] ⇌ H+ [cytosol] + Phosphate [cytosol]
   Genes: WP_004235955.1 or WP_015422357.1

40. L proline reversible transport via proton symport
   H+ [extracellular space] + L-Proline [extracellular space] ⇌ H+ [cytosol] + L-Proline [cytosol]
   Genes: WP_004237946.1

41. Na+/Proline-L symporter
   Sodium [extracellular space] + L-Proline [extracellular space] → Sodium [cytosol] + L-Proline [cytosol]
   Genes: WP_004236792.1 or WP_004237805.1

42. Putrescine/ornithine antiporter
   Ornithine [cytosol] + Putrescine [extracellular space] ⇌ Putrescine [cytosol] + Ornithine [extracellular space]
   Genes: WP_032098853.1

43. Putrescine transport in via proton symport, reversible
   H+ [extracellular space] + Putrescine [extracellular space] → H+ [cytosol] + Putrescine [cytosol]
   Genes: WP_032098853.1

44. SO4t4 2
   2 Sodium [extracellular space] + Sulfate [extracellular space] → 2 Sodium [cytosol] + Sulfate [cytosol]
   Genes: WP_015422780.1

45. Spermidine transport out via proton antiport
   Spermidine [cytosol] + H+ [extracellular space] → H+ [cytosol] + Spermidine [extracellular space]
   Genes: WP_001089072.1

46. Succintate transport via proton symport (3 H)
   3 H+ [extracellular space] + Succinate [extracellular space] → 3 H+ [cytosol] + Succinate [cytosol]
   Genes: WP_004234961.1 or WP_004236271.1

47. Succinate transport via proton symport
   H+ [extracellular space] + Succinate [extracellular space] ⇌ H+ [cytosol] + Succinate [cytosol]
   Genes: WP_004236120.1 or WP_004236182.1

48. Urea transport via facilitate diffusion
   Urea [extracellular space] ⇌ Urea [cytosol]
   Genes: WP_015422391.1

49. Uridine transport in via proton symport
   H+ [extracellular space] + Uridine [extracellular space] → H+ [cytosol] + Uridine [cytosol]
   Genes: WP_004235905.1 or WP_015422433.1

50. Xanthosine transport in via proton symport
   H+ [extracellular space] + Xanthosine [extracellular space] ⇌ H+ [cytosol] + Xanthosine [cytosol]
   Genes: WP_004234853.1 or WP_004235905.1

Genes: WP_015422346.1, WP_004237384.1, WP_004237385.1, WP_004237386.1, WP_004240253.1, WP_004240254.1, WP_004236571.1, WP_004236182.1, WP_004235201.1, WP_004236791.1, WP_004237755.1, WP_004234961.1, WP_004236271.1, WP_004235923.1, WP_004234853.1, WP_015422433.1, WP_004235914.1, WP_004235816.1, WP_004235750.1, WP_015422391.1, WP_015422790.1, WP_004236023.1, WP_004238213.1, WP_015422674.1, WP_004238046.1, WP_004237923.1, WP_015422565.1, WP_015422744.1, WP_015422958.1, WP_004235665.1, WP_004235955.1, WP_015422357.1, WP_004237946.1, WP_004236792.1, WP_004237805.1, WP_032098853.1, WP_015422780.1, WP_001089072.1, WP_004236120.1, WP_004235905.1

Subsystem: Transport, extracellular